Metabolic pathways - Perca flavescens (yellow perch) (part 11 of 14)
KEGG pathway pflv01100
Organism: Perca flavescens (yellow perch) (Eukaryotes > Animals > Fishes > other Teleostei)
Derived from the reference map by orthology, which does not show that the pathway is active here.

Further reactions:
* Galactosylceramide <=> GM4. Galactosylceramide + N-Acetylneuraminate <=> GM4 + H2O (R04018, EC 3.2.1.18). Catalysed by sialidase-1: neu1 (114568215); sialidase-2/3/4: neu4 (114552570), neu3.1 (114567127), 114573962.
* Galactosylceramide <=> Sulfatide. Sulfatide + H2O <=> Galactosylceramide + Sulfate (R04856, EC 3.1.6.8). Catalysed by arylsulfatase A: arsa (114559915).
* N-Acylsphingosine <=> Ceramide 1-phosphate. Ceramide 1-phosphate + H2O <=> N-Acylsphingosine + Orthophosphate (R06522, EC 3.1.3.4). Catalysed by phospholipid phosphatase: plpp2a, 114555793, plpp3, plpp2b, 114565001, ppap2d, plpp1a, 114572321; sphingosine-1-phosphate phosphotase 2: sgpp2.
* N-Acylsphingosine <=> Sphingomyelin. N-Acylsphingosine + Phosphatidylcholine <=> Sphingomyelin + 1,2-Diacyl-sn-glycerol (R08969, EC 2.7.8.27). Catalysed by sphingomyelin synthase / ceramide phosphoethanolamine synthase / phosphatidylethanolamine phospholipase C: sgms2a (114545433), sgms1a (114572166), 114574061.
* S-(Hydroxymethyl)glutathione <=> S-Formylglutathione. S-(Hydroxymethyl)glutathione + NAD+ <=> S-Formylglutathione + NADH + H+ (R06983, EC 1.1.1.284). Catalysed by S-(hydroxymethyl)glutathione dehydrogenase / alcohol dehydrogenase: 114547424, 114547425, 114547427, 114562718, 114562719.
* S-Formylglutathione <=> Formate. S-Formylglutathione + H2O <=> Formate + Glutathione (R00527, EC 3.1.2.12). Catalysed by S-formylglutathione hydrolase: esd (114551735).
* (GlcNAc)2 (Man)5 (Asn)1 <=> (GlcNAc)3 (Man)5 (Asn)1. UDP-N-acetyl-D-glucosamine + G00012 <=> UDP + G00013 (R05983, EC 2.4.1.101). Catalysed by alpha-1,3-mannosyl-glycoprotein beta-1,2-N-acetylglucosaminyltransferase: mgat1a (114557145), mgat1b (114568273).
* (GalNAc)2 (GlcA)1 (S)2 <=> DWA-2. G12336 + H2O <=> DWA-2 + N-Acetylgalactosamine 4-sulfate (R07825, EC 3.2.1.35). Catalysed by hyaluronoglucosaminidase: 114550178, hyal2a, hyal1, hyal2b, si:dkey-72l14.3, hyal3, hyal6, hyal4, 114560348, 114560349.
* Molybdoenzyme molybdenum cofactor <=> Thio-molybdenum cofactor. Molybdoenzyme molybdenum cofactor + L-Cysteine + Reduced acceptor + H+ <=> Thio-molybdenum cofactor + L-Alanine + H2O + Acceptor (R11583, EC 2.8.1.9). Catalysed by molybdenum cofactor sulfurtransferase: mocos (114571620).
* Dopamine <=> 3,4-Dihydroxyphenylacetaldehyde. Dopamine + H2O + Oxygen <=> 3,4-Dihydroxyphenylacetaldehyde + Ammonia + Hydrogen peroxide (R04300, EC 1.4.3.21, 1.4.3.4). Catalysed by monoamine oxidase: 114563921, 114564265, si:ch211-127i16.2; primary-amine oxidase: aoc2.
* Dopamine <=> 3-Methoxytyramine. S-Adenosyl-L-methionine + Dopamine <=> S-Adenosyl-L-homocysteine + 3-Methoxytyramine (R04301, EC 2.1.1.6). Catalysed by catechol O-methyltransferase: tomt (114552516), comtb (114554204), 114562639.
* 3-Methoxytyramine <=> 3-Methoxy-4-hydroxyphenylacetaldehyde. 3-Methoxytyramine + H2O + Oxygen <=> 3-Methoxy-4-hydroxyphenylacetaldehyde + Hydrogen peroxide + Ammonia (R04890, EC 1.4.3.4). Catalysed by monoamine oxidase: 114563921, 114564265, si:ch211-127i16.2.
* 3-Methoxy-4-hydroxyphenylacetaldehyde <=> Homovanillate. 3-Methoxy-4-hydroxyphenylacetaldehyde + NAD+ + H2O <=> Homovanillate + NADH + H+ (R04888, EC 1.2.1.5). Catalysed by aldehyde dehydrogenase (NAD(P)+): aldh3b4, aldh3b1.
* Homovanillate <=> 3,4-Dihydroxyphenylacetate. S-Adenosyl-L-methionine + 3,4-Dihydroxyphenylacetate <=> S-Adenosyl-L-homocysteine + Homovanillate (R03304, EC 2.1.1.6). Catalysed by catechol O-methyltransferase: tomt, comtb, 114562639.
* 3-Methoxy-4-hydroxyphenylacetaldehyde <=> Homovanillate. 3-Methoxy-4-hydroxyphenylacetaldehyde + NADP+ + H2O <=> Homovanillate + NADPH + H+ (R04889, EC 1.2.1.5). Catalysed by aldehyde dehydrogenase (NAD(P)+): aldh3b4, aldh3b1.
* gamma-L-Glutamyl-L-cysteine <=> 5-Oxoproline + L-Cysteine (R02743, EC 4.3.2.9). Catalysed by gamma-glutamylcyclotransferase: ggctb (114557381), ggcta (114567936).
* 5-Oxoproline <=> L-Glutamate. ATP + 5-Oxoproline + 2 H2O <=> ADP + Orthophosphate + L-Glutamate (R00251, EC 3.5.2.9). Catalysed by 5-oxoprolinase (ATP-hydrolysing): oplah (114549083).
* Propanoate <=> Propanoyl-CoA. ATP + Propanoate + CoA <=> AMP + Diphosphate + Propanoyl-CoA (R00925, EC 6.2.1.1, 6.2.1.17). Catalysed by acetyl-CoA synthetase: acss2, acss2l, acss1, 114573549; propionyl-CoA synthetase: acss3 (114550323).
* D-Tagatose 6-phosphate <=> D-Tagatose 1,6-bisphosphate. D-Tagatose 6-phosphate + ATP <=> D-Tagatose 1,6-bisphosphate + ADP (R03236, EC 2.7.1.11). Catalysed by 6-phosphofructokinase 1: pfkpa, pfkmb, 114559464, pfkla, 114565617.
* D-Tagatose 6-phosphate <=> D-Tagatose 1,6-bisphosphate. CTP + D-Tagatose 6-phosphate <=> CDP + D-Tagatose 1,6-bisphosphate (R03237, EC 2.7.1.11). Catalysed by 6-phosphofructokinase 1: pfkpa, pfkmb, 114559464, pfkla, 114565617.
* D-Tagatose 6-phosphate <=> D-Tagatose 1,6-bisphosphate. UTP + D-Tagatose 6-phosphate <=> UDP + D-Tagatose 1,6-bisphosphate (R03238, EC 2.7.1.11). Catalysed by 6-phosphofructokinase 1: pfkpa, pfkmb, 114559464, pfkla, 114565617.
* D-Tagatose 6-phosphate <=> D-Tagatose 1,6-bisphosphate. ITP + D-Tagatose 6-phosphate <=> IDP + D-Tagatose 1,6-bisphosphate (R03239, EC 2.7.1.11). Catalysed by 6-phosphofructokinase 1: pfkpa, pfkmb, 114559464, pfkla, 114565617.
* D-myo-Inositol 1,4,5-trisphosphate <=> 1D-myo-Inositol 1,4-bisphosphate. D-myo-Inositol 1,4,5-trisphosphate + H2O <=> 1D-myo-Inositol 1,4-bisphosphate + Orthophosphate (R03394, EC 3.1.3.56). Catalysed by inositol polyphosphate 5-phosphatase INPP5A: inpp5l, inpp5a; inositol polyphosphate 5-phosphatase INPP5J/K: inpp5ka, inpp5jb, inpp5kb, inpp5ja.
* 1D-myo-Inositol 1,4-bisphosphate <=> myo-Inositol 4-phosphate. 1D-myo-Inositol 1,4-bisphosphate + H2O <=> myo-Inositol 4-phosphate + Orthophosphate (R03393, EC 3.1.3.57). Catalysed by inositol polyphosphate 1-phosphatase: inpp1.
* myo-Inositol 4-phosphate <=> myo-Inositol. myo-Inositol 4-phosphate + H2O <=> myo-Inositol + Orthophosphate (R01186, EC 3.1.3.25). Catalysed by myo-inositol-1(or 4)-monophosphatase: 114549444, 114549513, impa1, 114565520.
* D-myo-Inositol 1,4,5-trisphosphate <=> 1D-myo-Inositol 1,3,4,5-tetrakisphosphate. 1D-myo-Inositol 1,3,4,5-tetrakisphosphate + H2O <=> D-myo-Inositol 1,4,5-trisphosphate + Orthophosphate (R03434, EC 3.1.3.62). Catalysed by multiple inositol-polyphosphate phosphatase / 2,3-bisphosphoglycerate 3-phosphatase: minpp1b, 114571973, 114572560.
* 1D-myo-Inositol 1,3,4,5-tetrakisphosphate <=> 1D-myo-Inositol 1,3,4-trisphosphate. ATP + 1D-myo-Inositol 1,3,4-trisphosphate <=> ADP + 1D-myo-Inositol 1,3,4,5-tetrakisphosphate (R03428, EC 2.7.1.159). Catalysed by inositol-1,3,4-trisphosphate 5/6-kinase / inositol-tetrakisphosphate 1-kinase: itpk1b, 114553241.
* D-myo-Inositol 1,4,5-trisphosphate <=> 1D-myo-Inositol 1,4,5,6-tetrakisphosphate. ATP + D-myo-Inositol 1,4,5-trisphosphate <=> ADP + 1D-myo-Inositol 1,4,5,6-tetrakisphosphate (R05800, EC 2.7.1.151). Catalysed by inositol-polyphosphate multikinase: ipmkb.
* 1D-myo-Inositol 1,4,5,6-tetrakisphosphate <=> 1D-myo-Inositol 1,3,4,5,6-pentakisphosphate. ATP + 1D-myo-Inositol 1,4,5,6-tetrakisphosphate <=> ADP + 1D-myo-Inositol 1,3,4,5,6-pentakisphosphate (R05801, EC 2.7.1.151). Catalysed by inositol-polyphosphate multikinase: ipmkb.
* Putrescine <=> 4-Aminobutyraldehyde. Putrescine + Oxygen + H2O <=> 4-Aminobutyraldehyde + Ammonia + Hydrogen peroxide (R01151, EC 1.4.3.22). Catalysed by diamine oxidase: aoc1, 114549419.
* 4-Aminobutyraldehyde <=> 4-Aminobutanoate. 4-Aminobutyraldehyde + NADP+ + H2O <=> 4-Aminobutanoate + NADPH + H+ (R01986, EC 1.2.1.3). Catalysed by aldehyde dehydrogenase (NAD+): 114552712, 114553232, aldh2, aldh3a2b, aldh16a1; aldehyde dehydrogenase family 9 member A1: aldh9a1b, 114567870; aldehyde dehydrogenase family 7 member A1: aldh7a1.
* 4-Aminobutyraldehyde <=> 4-Aminobutanoate. 4-Aminobutyraldehyde + NAD+ + H2O <=> 4-Aminobutanoate + NADH + H+ (R02549, EC 1.2.1.3). Catalysed by aldehyde dehydrogenase (NAD+): 114552712, 114553232, aldh2, aldh3a2b, aldh16a1; aldehyde dehydrogenase family 9 member A1: aldh9a1b, 114567870; aldehyde dehydrogenase family 7 member A1: aldh7a1.
* N-Methylputrescine <=> 1-Methylpyrrolinium. N-Methylputrescine + Oxygen + H+ <=> 1-Methylpyrrolinium + Hydrogen peroxide + Ammonia (R04027, EC 1.4.3.21). Catalysed by primary-amine oxidase: aoc2.
* Putrescine <=> N-Acetylputrescine. Acetyl-CoA + Putrescine <=> CoA + N-Acetylputrescine (R01154, EC 2.3.1.57). Catalysed by diamine N-acetyltransferase: sat2a.1 (114545880), sat1 (114549155), sat2b (114566636), 114567082.
* Spermidine <=> Spermine. S-Adenosylmethioninamine + Spermidine <=> 5'-Methylthioadenosine + Spermine (R02869, EC 2.5.1.22). Catalysed by spermine synthase: sms (114566513).
* 5-Hydroxy-L-tryptophan <=> 5-Hydroxy-N-formylkynurenine. 5-Hydroxy-L-tryptophan + Oxygen <=> 5-Hydroxy-N-formylkynurenine (R02702, EC 1.13.11.52). Catalysed by indoleamine 2,3-dioxygenase: ido1, 114562965, 114572566.
* 5-Hydroxy-N-formylkynurenine <=> 5-Hydroxykynurenine. 5-Hydroxy-N-formylkynurenine + H2O <=> 5-Hydroxykynurenine + Formate (R04911, EC 3.5.1.9). Catalysed by arylformamidase: afmid.
* L-Noradrenaline <=> 3,4-Dihydroxymandelaldehyde. L-Noradrenaline + H2O + Oxygen <=> 3,4-Dihydroxymandelaldehyde + Ammonia + Hydrogen peroxide (R02532, EC 1.4.3.4). Catalysed by monoamine oxidase: 114563921, 114564265, si:ch211-127i16.2.
* 3,4-Dihydroxymandelaldehyde <=> L-Adrenaline. L-Adrenaline + H2O + Oxygen <=> 3,4-Dihydroxymandelaldehyde + Methylamine + Hydrogen peroxide (R02919, EC 1.4.3.4). Catalysed by monoamine oxidase: 114563921, 114564265, si:ch211-127i16.2.
* L-Adrenaline <=> L-Metanephrine. S-Adenosyl-L-methionine + L-Adrenaline <=> S-Adenosyl-L-homocysteine + L-Metanephrine (R02920, EC 2.1.1.6). Catalysed by catechol O-methyltransferase: tomt, comtb, 114562639.
* L-Metanephrine <=> 3-Methoxy-4-hydroxyphenylglycolaldehyde. L-Metanephrine + H2O + Oxygen <=> 3-Methoxy-4-hydroxyphenylglycolaldehyde + Hydrogen peroxide + Methylamine (R04894, EC 1.4.3.4). Catalysed by monoamine oxidase: 114563921, 114564265, si:ch211-127i16.2.
* 3-Methoxy-4-hydroxyphenylglycolaldehyde <=> 3-Methoxy-4-hydroxymandelate. 3-Methoxy-4-hydroxyphenylglycolaldehyde + NAD+ + H2O <=> 3-Methoxy-4-hydroxymandelate + NADH + H+ (R04891, EC 1.2.1.5). Catalysed by aldehyde dehydrogenase (NAD(P)+): aldh3b4, aldh3b1.
* 3-Methoxy-4-hydroxyphenylglycolaldehyde <=> 3-Methoxy-4-hydroxymandelate. 3-Methoxy-4-hydroxyphenylglycolaldehyde + NADP+ + H2O <=> 3-Methoxy-4-hydroxymandelate + NADPH + H+ (R04892, EC 1.2.1.5). Catalysed by aldehyde dehydrogenase (NAD(P)+): aldh3b4, aldh3b1.
* 3,4-Dihydroxymandelaldehyde <=> 3,4-Dihydroxyphenylethyleneglycol. 3,4-Dihydroxyphenylethyleneglycol + NAD+ <=> 3,4-Dihydroxymandelaldehyde + NADH + H+ (R04880, EC 1.1.1.1). Catalysed by S-(hydroxymethyl)glutathione dehydrogenase / alcohol dehydrogenase: 114547424, 114547425, 114547427, 114562718, 114562719.
* 3,4-Dihydroxyphenylethyleneglycol <=> 3-Methoxy-4-hydroxyphenylethyleneglycol. S-Adenosyl-L-methionine + 3,4-Dihydroxyphenylethyleneglycol <=> S-Adenosyl-L-homocysteine + 3-Methoxy-4-hydroxyphenylethyleneglycol (R04881, EC 2.1.1.6). Catalysed by catechol O-methyltransferase: tomt, comtb, 114562639.
* 3,4-Dihydroxymandelaldehyde <=> 3,4-Dihydroxymandelate. 3,4-Dihydroxymandelaldehyde + NAD+ + H2O <=> 3,4-Dihydroxymandelate + NADH + H+ (R04882, EC 1.2.1.5). Catalysed by aldehyde dehydrogenase (NAD(P)+): aldh3b4, aldh3b1.
* 3,4-Dihydroxymandelate <=> 3-Methoxy-4-hydroxymandelate. S-Adenosyl-L-methionine + 3,4-Dihydroxymandelate <=> S-Adenosyl-L-homocysteine + 3-Methoxy-4-hydroxymandelate (R04887, EC 2.1.1.6). Catalysed by catechol O-methyltransferase: tomt, comtb, 114562639.
* 3,4-Dihydroxymandelaldehyde <=> 3,4-Dihydroxymandelate. 3,4-Dihydroxymandelaldehyde + NADP+ + H2O <=> 3,4-Dihydroxymandelate + NADPH + H+ (R04883, EC 1.2.1.5). Catalysed by aldehyde dehydrogenase (NAD(P)+): aldh3b4, aldh3b1.
* L-Noradrenaline <=> L-Normetanephrine. S-Adenosyl-L-methionine + L-Noradrenaline <=> S-Adenosyl-L-homocysteine + L-Normetanephrine (R02534, EC 2.1.1.6). Catalysed by catechol O-methyltransferase: tomt, comtb, 114562639.
* L-Normetanephrine <=> 3-Methoxy-4-hydroxyphenylglycolaldehyde. L-Normetanephrine + H2O + Oxygen <=> 3-Methoxy-4-hydroxyphenylglycolaldehyde + Ammonia + Hydrogen peroxide (R04893, EC 1.4.3.4). Catalysed by monoamine oxidase: 114563921, 114564265, si:ch211-127i16.2.
* L-Glutamate 5-semialdehyde <=> L-Glutamate. L-Glutamate 5-semialdehyde + NAD+ + H2O <=> L-Glutamate + NADH + H+ (R00245, EC 1.2.1.88). Catalysed by 1-pyrroline-5-carboxylate dehydrogenase: aldh4a1.
* 3'-Phosphoadenylyl sulfate <=> Adenylyl sulfate. 3'-Phosphoadenylyl sulfate + H2O <=> Adenylyl sulfate + Orthophosphate (R00508, EC 3.1.3.7). Catalysed by 3'(2'), 5'-bisphosphate nucleotidase: bpnt1 (114573025); Golgi-resident PAP phosphatase: bpnt2 (114565646).
* D-Galactose <=> Galactitol. D-Galactose + NADH + H+ <=> Galactitol + NAD+ (R01093, EC 1.1.1.21). Catalysed by aldehyde reductase: akr1b1.2.
* D-Galactose <=> Galactitol. D-Galactose + NADPH + H+ <=> Galactitol + NADP+ (R01095, EC 1.1.1.21). Catalysed by aldehyde reductase: akr1b1.2.
* UDP-alpha-D-galactose <=> Lactose. UDP-alpha-D-galactose + D-Glucose <=> UDP + Lactose (R00503, EC 2.4.1.22). Catalysed by beta-1,4-galactosyltransferase 1: 114549363, b4galt1l; beta-1,4-galactosyltransferase 2: b4galt2.
* Lactose <=> alpha-D-Glucose + D-Galactose. Lactose + H2O <=> alpha-D-Glucose + D-Galactose (R01678, EC 3.2.1.108, 3.2.1.23). Catalysed by lactase-phlorizin hydrolase: 114563686, 114564430; beta-galactosidase: glb1.
* Raffinose <=> Sucrose. Raffinose + H2O <=> D-Galactose + Sucrose (R01103, EC 3.2.1.22). Catalysed by alpha-galactosidase: gla (114562536).
* Melibiose <=> D-Glucose. Melibiose + H2O <=> D-Galactose + D-Glucose (R01101, EC 3.2.1.22). Catalysed by alpha-galactosidase: gla.
* D-Gal alpha 1->6D-Gal alpha 1->6D-Glucose <=> D-Galactose. D-Gal alpha 1->6D-Gal alpha 1->6D-Glucose + H2O <=> D-Galactose + Melibiose (R05549, EC 3.2.1.22). Catalysed by alpha-galactosidase: gla.
* Raffinose <=> Stachyose. Stachyose + H2O <=> Raffinose + D-Galactose (R03634, EC 3.2.1.22). Catalysed by alpha-galactosidase: gla.
* 1-Alkyl-2-acylglycerol <=> 1-Alkyl-2-acylglycerophosphoethanolamine. CDP-ethanolamine + 1-Alkyl-2-acylglycerol <=> CMP + 1-Alkyl-2-acylglycerophosphoethanolamine (R06364, EC 2.7.8.1). Catalysed by ethanolaminephosphotransferase: selenoi; choline/ethanolamine phosphotransferase: cept1b.
* sn-Glycerol 3-phosphate <=> Glycerone phosphate. sn-Glycerol 3-phosphate + NAD+ <=> Glycerone phosphate + NADH + H+ (R00842, EC 1.1.1.8). Catalysed by glycerol-3-phosphate dehydrogenase (NAD+): gpd1c (114550856), gpd1 (114554847), gpd1l (114557856), 114558710.
* sn-Glycerol 3-phosphate <=> Glycerol. ATP + Glycerol <=> ADP + sn-Glycerol 3-phosphate (R00847, EC 2.7.1.30). Catalysed by glycerol kinase: gk (114551188), 114563765.
* sn-Glycerol 3-phosphate <=> Glycerone phosphate. sn-Glycerol 3-phosphate + FAD <=> Glycerone phosphate + FADH2 (R00848, EC 1.1.5.3). Catalysed by glycerol-3-phosphate dehydrogenase: gpd2 (114550983).
* Acylglycerone phosphate <=> O-Alkylglycerone phosphate. Acylglycerone phosphate + Long-chain alcohol <=> O-Alkylglycerone phosphate + Long-chain acid anion (R04311, EC 2.5.1.26). Catalysed by alkyldihydroxyacetonephosphate synthase: agps (114564051).
* 1-Alkyl-2-acetyl-sn-glycerol <=> 2-Acetyl-1-alkyl-sn-glycero-3-phosphocholine. CDP-choline + 1-Alkyl-2-acetyl-sn-glycerol <=> CMP + 2-Acetyl-1-alkyl-sn-glycero-3-phosphocholine (R04321, EC 2.7.8.2). Catalysed by diacylglycerol cholinephosphotransferase: chpt1; choline/ethanolamine phosphotransferase: cept1b.
* 2-Acetyl-1-alkyl-sn-glycero-3-phosphocholine <=> 1-Organyl-2-lyso-sn-glycero-3-phosphocholine. Acetyl-CoA + 1-Organyl-2-lyso-sn-glycero-3-phosphocholine <=> CoA + 2-Acetyl-1-alkyl-sn-glycero-3-phosphocholine (R03437, EC 2.3.1.67). Catalysed by lysophosphatidylcholine acyltransferase / lyso-PAF acetyltransferase: 114557369, lpcat2 (114560508), lpcat1 (114568785); lysophospholipid acyltransferase: lpcat4 (114545788).
* 1-Organyl-2-lyso-sn-glycero-3-phosphocholine <=> 1-Radyl-2-acyl-sn-glycero-3-phosphocholine. Acyl-CoA + 1-Organyl-2-lyso-sn-glycero-3-phosphocholine <=> CoA + 1-Radyl-2-acyl-sn-glycero-3-phosphocholine (R03438, EC 2.3.1.23). Catalysed by lysophosphatidylcholine acyltransferase / lyso-PAF acetyltransferase: 114557369, lpcat2, lpcat1.
* 1-Organyl-2-lyso-sn-glycero-3-phosphocholine <=> 1-Radyl-2-acyl-sn-glycero-3-phosphocholine. 1-Radyl-2-acyl-sn-glycero-3-phosphocholine + H2O <=> 1-Organyl-2-lyso-sn-glycero-3-phosphocholine + Carboxylate (R07387, EC 3.1.1.4). Catalysed by secretory phospholipase A2: pla2g1b, 114556139, 114556300, 114567938, pla2g10, pla2g3, pla2g12a, 114571446, 114571471; phospholipase B1, membrane-associated: plb1, 114572854; cytosolic phospholipase A2: pla2g4ab, 114569540, 114569983, 114570149, pla2g4f.1; calcium-independent phospholipase A2: pla2g6; HRAS-like suppressor 3: 114547446, 114547447, 114547448, 114562524.
* 2-Acetyl-1-alkyl-sn-glycero-3-phosphocholine <=> 1-Organyl-2-lyso-sn-glycero-3-phosphocholine. 2-Acetyl-1-alkyl-sn-glycero-3-phosphocholine + H2O <=> 1-Organyl-2-lyso-sn-glycero-3-phosphocholine + Acetate (R04452, EC 3.1.1.47). Catalysed by platelet-activating factor acetylhydrolase: pla2g7 (114573341); platelet-activating factor acetylhydrolase IB subunit alpha: pafah1b1a (114552294), 114566833; platelet-activating factor acetylhydrolase IB subunit beta/gamma: pafah1b3 (114557437), pafah1b2 (114566766).
* 1,2-Diacyl-sn-glycerol <=> Phosphatidate. ATP + 1,2-Diacyl-sn-glycerol <=> ADP + Phosphatidate (R02240, EC 2.7.1.107). Catalysed by diacylglycerol kinase (ATP): si:dkey-172j4.3 (114545945), dgki (114550104), dgkza (114550818), dgkab (114553781), dgkb (114557024), dgkaa (114558918), dgke (114561931), 114563327, dgkg (114564357), dgkh (114564363).
* N-Acetyl-D-glucosamine 6-phosphate <=> D-Glucosamine 6-phosphate. N-Acetyl-D-glucosamine 6-phosphate + H2O <=> D-Glucosamine 6-phosphate + Acetate (R02059, EC 3.5.1.25). Catalysed by N-acetylglucosamine-6-phosphate deacetylase: amdhd2 (114569618).
* cis-4-Hydroxy-D-proline <=> 1-Pyrroline-4-hydroxy-2-carboxylate. cis-4-Hydroxy-D-proline + Oxygen <=> 1-Pyrroline-4-hydroxy-2-carboxylate + Hydrogen peroxide (R04221, EC 1.4.3.3). Catalysed by D-amino-acid oxidase: dao.
* 3-(Methylthio)propanoate <=> 1,2-Dihydroxy-5-(methylthio)pent-1-en-3-one. 1,2-Dihydroxy-5-(methylthio)pent-1-en-3-one + Oxygen <=> 3-(Methylthio)propanoate + Formate + CO (R07363, EC 1.13.11.53). Catalysed by 1,2-dihydroxy-3-keto-5-methylthiopentene dioxygenase: adi1.
* Ethylene oxide <=> Ethylene glycol. Ethylene oxide + H2O <=> Ethylene glycol (R05842, EC 3.3.2.10). Catalysed by soluble epoxide hydrolase / lipid-phosphate phosphatase: ephx2 (114571310).
* Phytic acid <=> 1-Diphosinositol pentakisphosphate. ATP + Phytic acid <=> ADP + 1-Diphosinositol pentakisphosphate (R05799, EC 2.7.4.24). Catalysed by inositol-hexakisphosphate/diphosphoinositol-pentakisphosphate 1-kinase: ppip5k1a (114551066), ppip5k1b (114559527).
* 1-Diphosinositol pentakisphosphate <=> 1D-myo-Inositol 1,5-bis(diphosphate) 2,3,4,6-tetrakisphosphate. ATP + 1-Diphosinositol pentakisphosphate <=> ADP + 1D-myo-Inositol 1,5-bis(diphosphate) 2,3,4,6-tetrakisphosphate (R10548, EC 2.7.4.21). Catalysed by inositol-hexakisphosphate 5-kinase: ip6k1 (114554114), 114554374, ip6k2b (114554461).
* Phytic acid <=> 5-PP-InsP5. ATP + Phytic acid <=> ADP + 5-PP-InsP5 (R09087, EC 2.7.4.21). Catalysed by inositol-hexakisphosphate 5-kinase: ip6k1, 114554374, ip6k2b.
* 5-PP-InsP5 <=> 1D-myo-Inositol 1,5-bis(diphosphate) 2,3,4,6-tetrakisphosphate. ATP + 5-PP-InsP5 <=> ADP + 1D-myo-Inositol 1,5-bis(diphosphate) 2,3,4,6-tetrakisphosphate (R08964, EC 2.7.4.24). Catalysed by inositol-hexakisphosphate/diphosphoinositol-pentakisphosphate 1-kinase: ppip5k1a, ppip5k1b.
* Calcidiol <=> Secalciferol. Calcidiol + 2 Reduced adrenal ferredoxin + 2 H+ + Oxygen <=> Secalciferol + 2 Oxidized adrenal ferredoxin + H2O (R09516, EC 1.14.15.16). Catalysed by vitamin D3 24-hydroxylase: cyp24a1 (114554700).
* Calcitriol <=> Calcitetrol. Calcitriol + 2 Reduced adrenal ferredoxin + 2 H+ + Oxygen <=> Calcitetrol + 2 Oxidized adrenal ferredoxin + H2O (R09515, EC 1.14.15.16). Catalysed by vitamin D3 24-hydroxylase: cyp24a1.
* 1-Acylglycerol <=> 1-Acyl-sn-glycerol 3-phosphate. ATP + 1-Acylglycerol <=> ADP + 1-Acyl-sn-glycerol 3-phosphate (R02757, EC 2.7.1.94). Catalysed by acylglycerol kinase: agk (114559775).
* 1-Acylglycerol <=> 1,2-Diacyl-sn-glycerol. Acyl-CoA + 1-Acylglycerol <=> CoA + 1,2-Diacyl-sn-glycerol (R03755, EC 2.3.1.22). Catalysed by 2-acylglycerol O-acyltransferase 2: mogat3a (114545767), mogat2 (114567090).
* 1-Acylglycerol <=> 1,2-Diacyl-sn-glycerol. 2,3-Dehydroacyl-CoA + 1-Acylglycerol <=> CoA + 1,2-Diacyl-sn-glycerol (R03756, EC 2.3.1.22). Catalysed by 2-acylglycerol O-acyltransferase 2: mogat3a, mogat2.
* Lactosylceramide <=> Globotriaosylceramide. H2O + Globotriaosylceramide <=> D-Galactose + Lactosylceramide (R05961, EC 3.2.1.22). Catalysed by alpha-galactosidase: gla.
* Globotriaosylceramide <=> Globoside. H2O + Globoside <=> N-Acetyl-D-galactosamine + Globotriaosylceramide (R05963, EC 3.2.1.52). Catalysed by hexosaminidase: hexa, hexb.
* Galactosylgloboside <=> Monosialylgalactosylgloboside. CMP-N-acetylneuraminate + Galactosylgloboside <=> CMP + Monosialylgalactosylgloboside (R05967, EC 2.4.3.2). Catalysed by beta-galactoside alpha-2,3-sialyltransferase (sialyltransferase 4A): 114568149; beta-galactoside alpha-2,3-sialyltransferase (sialyltransferase 4B): st3gal2.
* Monosialylgalactosylgloboside <=> V3(NeuAc)2-Gb5Cer. Monosialylgalactosylgloboside + CMP-N-acetylneuraminate <=> V3(NeuAc)2-Gb5Cer + CMP (R13175, EC 2.4.3.8). Catalysed by alpha-N-acetylneuraminate alpha-2,8-sialyltransferase (sialyltransferase 8A): st8sia1.
* Lactosylceramide <=> iGb3-Cer. UDP-D-galactose + Lactosylceramide <=> UDP + iGb3-Cer (R11320, EC 2.4.1.87). Catalysed by alpha-1,3-galactosyltransferase 2: 114553924, 114554441, 114554518, 114554598, 114554673, 114556077.
* GM3 <=> GM2. UDP-N-acetyl-D-galactosamine + GM3 <=> UDP + GM2 (R05939, EC 2.4.1.92). Catalysed by (N-Acetylneuraminyl)-galactosylglucosylceramide N-acetylgalactosaminyltransferase: b4galnt1b (114554065), b4galnt1a (114559465).
* GM2 <=> GM1. UDP-D-galactose + GM2 <=> UDP + GM1 (R05941, EC 2.4.1.62). Catalysed by ganglioside galactosyltransferase: b3galt4 (114559268).
* GM1 <=> GD1a. CMP-N-acetylneuraminate + GM1 <=> CMP + GD1a (R05942, EC 2.4.3.2). Catalysed by beta-galactoside alpha-2,3-sialyltransferase (sialyltransferase 4A): 114568149; beta-galactoside alpha-2,3-sialyltransferase (sialyltransferase 4B): st3gal2.
* GD1a <=> GT1a. CMP-N-acetylneuraminate + GD1a <=> CMP + GT1a (R05943, EC 2.4.3.-). Catalysed by alpha-N-acetyl-neuraminate alpha-2,8-sialyltransferase (sialyltransferase 8E): st8sia5.
* GM2 <=> GM1. GM1 + H2O <=> GM2 + D-Galactose (R06010, EC 3.2.1.23). Catalysed by beta-galactosidase: glb1.
* GM3 <=> GM2. GM2 + H2O <=> GM3 + N-Acetyl-D-galactosamine (R06004, EC 3.2.1.52). Catalysed by hexosaminidase: hexa, hexb.
* GD3 <=> GD2. UDP-N-acetyl-D-galactosamine + GD3 <=> UDP + GD2 (R05946, EC 2.4.1.92). Catalysed by (N-Acetylneuraminyl)-galactosylglucosylceramide N-acetylgalactosaminyltransferase: b4galnt1b, b4galnt1a.
* GD2 <=> GD1b. UDP-D-galactose + GD2 <=> UDP + GD1b (R05948, EC 2.4.1.62). Catalysed by ganglioside galactosyltransferase: b3galt4.
* GD1b <=> GT1b. CMP-N-acetylneuraminate + GD1b <=> CMP + GT1b (R05949, EC 2.4.3.2). Catalysed by beta-galactoside alpha-2,3-sialyltransferase (sialyltransferase 4A): 114568149; beta-galactoside alpha-2,3-sialyltransferase (sialyltransferase 4B): st3gal2.
* GT1b <=> GQ1b. CMP-N-acetylneuraminate + GT1b <=> CMP + GQ1b (R05950, EC 2.4.99.-). Catalysed by alpha-N-acetyl-neuraminate alpha-2,8-sialyltransferase (sialyltransferase 8E): st8sia5.
* GT3 <=> GT2. UDP-N-acetyl-D-galactosamine + GT3 <=> UDP + GT2 (R05952, EC 2.4.1.92). Catalysed by (N-Acetylneuraminyl)-galactosylglucosylceramide N-acetylgalactosaminyltransferase: b4galnt1b, b4galnt1a.
* GT2 <=> GT1c. UDP-D-galactose + GT2 <=> UDP + GT1c (R05953, EC 2.4.1.62). Catalysed by ganglioside galactosyltransferase: b3galt4.
* Choline phosphate <=> Choline. Choline phosphate + H2O <=> Choline + Orthophosphate (R06871, EC 3.1.3.75). Catalysed by phosphoethanolamine/phosphocholine phosphatase: 114547701, phospho1 (114570072).
* Phosphatidylethanolamine <=> Phosphatidate. Phosphatidylethanolamine + H2O <=> Ethanolamine + Phosphatidate (R02051, EC 3.1.4.4). Catalysed by phospholipase D1/2: pld1a, pld1b, pld2; phospholipase D3/4: pld4, pld3, pld7.
* Phosphatidylethanolamine <=> Phosphatidylserine. Phosphatidylethanolamine + L-Serine <=> Phosphatidylserine + Ethanolamine (R07376, EC 2.7.8.29). Catalysed by phosphatidylserine synthase 2: ptdss2 (114559946).
* CDP-diacylglycerol <=> Phosphatidylglycerophosphate. CDP-diacylglycerol + sn-Glycerol 3-phosphate <=> CMP + Phosphatidylglycerophosphate (R01801, EC 2.7.8.5). Catalysed by CDP-diacylglycerol---glycerol-3-phosphate 3-phosphatidyltransferase: pgs1 (114548054).
* CDP-diacylglycerol + Phosphatidylglycerol <=> Cardiolipin. Phosphatidylglycerol + CDP-diacylglycerol <=> Cardiolipin + CMP (R02030, EC 2.7.8.41). Catalysed by cardiolipin synthase (CMP-forming): crls1 (114572489).
* D-Glucose 6-phosphate <=> D-Glucose. ATP + D-Glucose <=> ADP + D-Glucose 6-phosphate (R00299, EC 2.7.1.1, 2.7.1.2). Catalysed by hexokinase: 114548334, hk2, 114557384, hkdc1, 114567138; glucokinase: gck.
* D-Glucose 6-phosphate <=> D-Glucose. D-Glucose 6-phosphate + H2O <=> D-Glucose + Orthophosphate (R00303, EC 3.1.3.9). Catalysed by glucose-6-phosphatase: g6pc3, g6pc1a.2, g6pc1a.1, g6pc2, 114570276.
* D-Glucose 6-phosphate <=> D-Fructose 6-phosphate (R00771, EC 5.3.1.9). Catalysed by glucose-6-phosphate isomerase: gpib, gpia.
* D-Glucose 6-phosphate <=> 1D-myo-Inositol 3-phosphate (R07324, EC 5.5.1.4). Catalysed by myo-inositol-1-phosphate synthase: isyna1 (114547386).
* D-Ornithine <=> 5-Amino-2-oxopentanoic acid. D-Ornithine + H2O + Oxygen <=> 5-Amino-2-oxopentanoic acid + Ammonia + Hydrogen peroxide (R02457, EC 1.4.3.3). Catalysed by D-amino-acid oxidase: dao.
* Lactosylceramide <=> Glucosylceramide. Lactosylceramide + H2O <=> Glucosylceramide + D-Galactose (R03355, EC 3.2.1.23). Catalysed by beta-galactosidase: glb1.
* Lactosylceramide <=> GA2. UDP-N-acetyl-D-galactosamine + Lactosylceramide <=> UDP + GA2 (R05938, EC 2.4.1.92). Catalysed by (N-Acetylneuraminyl)-galactosylglucosylceramide N-acetylgalactosaminyltransferase: b4galnt1b, b4galnt1a.
* GA2 <=> Asialo-GM1. UDP-D-galactose + GA2 <=> UDP + Asialo-GM1 (R05956, EC 2.4.1.62). Catalysed by ganglioside galactosyltransferase: b3galt4.
* Asialo-GM1 <=> GM1b. CMP-N-acetylneuraminate + Asialo-GM1 <=> CMP + GM1b (R05957, EC 2.4.3.2). Catalysed by beta-galactoside alpha-2,3-sialyltransferase (sialyltransferase 4A): 114568149; beta-galactoside alpha-2,3-sialyltransferase (sialyltransferase 4B): st3gal2.
* GM1b <=> GD1c. CMP-N-acetylneuraminate + GM1b <=> CMP + GD1c (R05958). Catalysed by alpha-N-acetyl-neuraminate alpha-2,8-sialyltransferase (sialyltransferase 8E): st8sia5.
* Lactosylceramide <=> Lactosylceramide sulfate. 3'-Phosphoadenylyl sulfate + Lactosylceramide <=> Adenosine 3',5'-bisphosphate + Lactosylceramide sulfate (R12960, EC 2.8.2.11). Catalysed by galactosylceramide sulfotransferase: gal3st1a, 114562453, gal3st1b.
* Lactosylceramide sulfate <=> Gangliotriaosylceramide-II3 sulfate. UDP-N-acetyl-D-galactosamine + Lactosylceramide sulfate <=> UDP + Gangliotriaosylceramide-II3 sulfate (R12962, EC 2.4.1.92). Catalysed by (N-Acetylneuraminyl)-galactosylglucosylceramide N-acetylgalactosaminyltransferase: b4galnt1b, b4galnt1a.
* Lactosylceramide sulfate <=> Gangliotriaosylceramide-II3 sulfate. Gangliotriaosylceramide-II3 sulfate + H2O <=> Lactosylceramide sulfate + N-Acetyl-D-galactosamine (R12963, EC 3.2.1.52). Catalysed by hexosaminidase: hexa, hexb.
* Lactosylceramide <=> Lactosylceramide sulfate. Lactosylceramide sulfate + H2O <=> Lactosylceramide + Sulfate (R12961, EC 3.1.6.8). Catalysed by arylsulfatase A: arsa.
